Recon3D (draeger-lab/ModelPolisher): Fatty acid oxidation (part 3 of 7)
Organism: Homo sapiens
961 reactions and 90 genes.

- FAD + Nonanoyl Coenzyme A → FADH2 + (2E)-Nonenoyl Coenzyme A in the mitochondrion. Medium-Chain Acyl Coenzyme A Dehydrogenase (EC 1.3.8.7, 1.3.99.-), encoded by ACADM or ACAD9.
- H2O + (2E)-Nonenoyl Coenzyme A → 3-Hydroxynonanoyl Coenzyme A in the mitochondrion. Enoyl Coenzyme A Hydratase (EC 4.2.1.17), encoded by HADHA or ECHS1.
- NAD+ + 3-Hydroxynonanoyl Coenzyme A → H+ + NADH + 3-Oxononanoyl Coenzyme A in the mitochondrion. 3-Hydroxyacyl Coenzyme A Dehydrogenase (EC 1.1.1.35, 1.1.1.211), encoded by HSD17B10 or HADHA or HADH.
- CoA + 3-Oxononanoyl Coenzyme A → Acetyl Coenzyme A + Heptanoyl Coenzyme A in the mitochondrion. Acetyl Coenzyme A C-Acyltransferase (EC 2.3.1.16, 1.1.1.211), encoded by HADHA or HADHB or ACAA2.
- FAD + Heptanoyl Coenzyme A → FADH2 + (2E)-Heptenoyl Coenzyme A in the mitochondrion. Medium-Chain Acyl Coenzyme A Dehydrogenase (EC 1.3.8.7, 1.3.99.-), encoded by ACADM or ACAD9.
- H2O + (2E)-Heptenoyl Coenzyme A → 3-Hydroxyheptanoyl Coenzyme A in the mitochondrion. Enoyl Coenzyme A Hydratase (EC 4.2.1.17), encoded by HADHA or ECHS1.
- NAD+ + 3-Hydroxyheptanoyl Coenzyme A → H+ + NADH + 3-Oxoheptanoyl Coenzyme A in the mitochondrion. 3-Hydroxyacyl Coenzyme A Dehydrogenase (EC 1.1.1.35, 1.1.1.211), encoded by HSD17B10 or HADHA or HADH.
- CoA + 3-Oxoheptanoyl Coenzyme A → Acetyl Coenzyme A + Pentanoyl Coenzyme A in the mitochondrion. Acetyl Coenzyme A C-Acyltransferase (EC 2.3.1.16, 1.1.1.211), encoded by HADHA or HADHB or ACAA2.
- FAD + Pentanoyl Coenzyme A → FADH2 + (2E)-Pentenoyl Coenzyme A in the mitochondrion. 2-Methyl-Branched-Chain-Enoyl Coenzyme A Reductase (EC 1.3.8.5), encoded by ACADSB.
- H2O + (2E)-Pentenoyl Coenzyme A → 3-Hydroxypentanoyl Coenzyme A in the mitochondrion. Enoyl Coenzyme A Hydratase (EC 4.2.1.17), encoded by HADHA or ECHS1.
- NAD+ + 3-Hydroxypentanoyl Coenzyme A → H+ + NADH + 3-Oxopentanoyl Coenzyme A in the mitochondrion. 3-Hydroxyacyl Coenzyme A Dehydrogenase (EC 1.1.1.35, 1.1.1.211), encoded by HSD17B10 or HADHA or HADH.
- CoA + 3-Oxopentanoyl Coenzyme A → Acetyl Coenzyme A + Propanoyl Coenzyme A in the mitochondrion. Acetyl Coenzyme A C-Acyltransferase (EC 2.3.1.16, 1.1.1.211), encoded by HADHA or HADHB or ACAA2.
- 5 H2O + 2 Oxygen + 5 NAD+ + 5 CoA + Gamma-Linolenoyl Coenzyme A → 5 H+ + 5 NADH + 5 Acetyl Coenzyme A + 2 Hydrogen Peroxide + Octanoyl Coenzyme A (N-C8:0 Coenzyme A) in the mitochondrion. Beta Oxidation of Fatty Acid (EC 4.2.1.74), encoded by ACADM or ACADS. _5 rounds of beta ox, 3 degrees loss of saturation -> only 2 fad oxidized to fadh2 - in peroxisome, no fad, 1ste set of beta-ox is by acyl-coa oxidase (passes electrons directly to o2 -> h2o2) peroxisomal (very long chain FA) c18:3,n-6 -> c8:0, 4 step FAO lumped for 2 rounds  also includes EC 1.1.1.35, 1.1.1.211, 1.3.3.6, 4.2.1.17, 4.2.1.74 NJ
- H2O + NAD+ + CoA + FAD + Gamma-Linolenoyl Coenzyme A → H+ + NADH + Acetyl Coenzyme A + FADH2 + 4,7,10-Hexadecatrienoyl Coenzyme A in the mitochondrion. Fatty Acid Beta Oxidation (C18:3->C16:3), Mitochondrial, encoded by ACADVL and HADHA and HADHB. PMID 20195903, 20490924.
- FAD + 4,7,10-Hexadecatrienoyl Coenzyme A → FADH2 + 2,4,7,10-Hexadecatetraenoyl Coenzyme A in the mitochondrion. Fatty Acid Beta Oxidation (C16:3->C16:4), Mitochondrial, encoded by ACADVL.
- H+ + NADPH + 2,4,7,10-Hexadecatetraenoyl Coenzyme A → NADP+ + 3,7,10-Hexadecatrienoyl Coenzyme A in the mitochondrion. Fatty Acid Beta Oxidation (C16:4->C16:3), Mitochondrial, encoded by DECR1. PMID 7818482.
- 3,7,10-Hexadecatrienoyl Coenzyme A → 2,7,10-Hexadecatrienoyl Coenzyme A in the mitochondrion. Isomerization (C16:3), Mitochondrial, encoded by ECI1.
- H2O + NAD+ + CoA + 2,7,10-Hexadecatrienoyl Coenzyme A → H+ + NADH + Acetyl Coenzyme A + 5,8-Tetradecadienoyl Coenzyme A in the mitochondrion. Fatty Acid Beta Oxidation (C16:3->C14:2), Mitochondrial, encoded by HADHA and HADHB. PMID 20195903, 20490924.
- H2O + NAD+ + CoA + FAD + 5,8-Tetradecadienoyl Coenzyme A → H+ + NADH + Acetyl Coenzyme A + FADH2 + 3,6-Dodecadienoyl Coenzyme A in the mitochondrion. Fatty Acid Beta Oxidation (C14:2->C12:2), Mitochondrial, encoded by ACADVL and HADHA and HADHB. PMID 20195903, 20490924.
- 3,6-Dodecadienoyl Coenzyme A → 2,6-Dodecadienoyl Coenzyme A in the mitochondrion. Isomerization (C12:2), Mitochondrial, encoded by ECI1. delta3-cis/trans-->delta2-trans-enoyl coA isomerase enzyme catalyzes this reaction in mitochondria.
- H2O + NAD+ + CoA + 2,6-Dodecadienoyl Coenzyme A → H+ + NADH + Acetyl Coenzyme A + 4-Decenoyl Coenzyme A in the mitochondrion. Fatty Acid Beta Oxidation (C12:2->C10:1), Mitochondrial, encoded by ECHS1 and HADH and ACAA2. PMID 20195903, 20490924. one cycle of beta oxidation occurs in mitochondria
- 5 H2O + 5 NAD+ + 5 CoA + 2 FAD + Alpha-Linolenoyl Coenzyme A → 5 H+ + 5 NADH + 5 Acetyl Coenzyme A + 2 FADH2 + Octanoyl Coenzyme A (N-C8:0 Coenzyme A) in the mitochondrion. Beta Oxidation of Fatty Acid (EC 4.2.1.74), encoded by ACADM or ACADS. c18:3, n-3 -> c8:0 - 5 rounds of beta ox, lose 3 degrees of unsat - only 2 fad oxidized 4 step FAO lumped also includes EC 1.1.1.35, 1.1.1.211, 1.3.3.6, 4.2.1.17, 4.2.1.74 NJ
- H2O + NAD+ + CoA + FAD + Alpha-Linolenoyl Coenzyme A → H+ + NADH + Acetyl Coenzyme A + FADH2 + 7,10,13-Hexadecatrienoyl Coenzyme A in the mitochondrion. Fatty Acid Beta Oxidation (C18:3->C16:3), Mitochondrial, encoded by ACADVL and HADHA and HADHB. PMID 20195903, 20490924. mitochondrial beta oxidation
- H2O + NAD+ + CoA + FAD + 7,10,13-Hexadecatrienoyl Coenzyme A → H+ + NADH + Acetyl Coenzyme A + FADH2 + 5,8,11-Tetradecatrienoyl Coenzyme A in the mitochondrion. Fatty Acid Beta Oxidation (C16:3->C14:3), Mitochondrial, encoded by ACADVL and HADHA and HADHB. PMID 20195903, 20490924.
- H2O + 7,10,13-Hexadecatrienoyl Coenzyme A → H+ + CoA + (Z,Z,Z)-7,10,13-Hexadecatrienoic Acid in the mitochondrion. Hydrolysis of 7, 10, 13-Hexadecatrienoylcoa to 7, 10, 13-Hexadecatrienoic Acid (EC 3.1.2.2), encoded by ACOT2 or ACOT7 or ACOT8 or ACOT13. PMID 11755680. Acyl-CoA thioesterases are a group of enzymes that catalyze the hydrolysis of acyl-CoAs to the free fatty acid and coenzyme A (CoASH), providing the potential to regulate intracellular levels of acyl-CoAs, free fatty acids and CoASH. These enzymes are localized in almost all cellular compartments such as endoplasmic reticulum, cytosol, mitochondrial and peroxisomes. Acyl-CoA thioesterases are highly regulated by peroxisome proliferator-activated receptors (PPARs), and other nutritional factors, which has led to the conclusion that they are involved in lipid metabolism. Cellular locations of th
- 8 H2O + 8 NAD+ + 8 CoA + 5 FAD + Alpha-Linolenoyl Coenzyme A → 8 H+ + 8 NADH + 9 Acetyl Coenzyme A + 5 FADH2 in the mitochondrion. Enoyl Coenzyme A Hydratase (EC 4.2.1.17, 1.1.1.35, 1.1.1.211, 1.3.8.7, 1.3.8.8, 1.3.8.9, 2.3.1.16), encoded by ACAA1 or HSD17B10 or ACADVL or HADHA or ACADL or ACADM or ECHS1 or HADHB or HADH or ACAA2 or ACAD9.
- 5 H2O + 5 NAD+ + 5 CoA + 3 FAD + Linoleic Coenzyme A → 5 H+ + 5 NADH + 5 Acetyl Coenzyme A + 3 FADH2 + Octanoyl Coenzyme A (N-C8:0 Coenzyme A) in the mitochondrion. Beta Oxidation of Fatty Acid (EC 4.2.1.74), encoded by ACADM or ACADS. c18:2,n-6 -> c8:0 - 5 rounds of beta ox, lose 2 degrees of unsat - only 3 fad oxidized 4 step FAO lumped also includes EC 1.1.1.35, 1.1.1.211, 1.3.3.6, 4.2.1.17, 4.2.1.74 NJ
- FAD + Linoleic Coenzyme A ⇌ FADH2 + Trans,Cis,Cis-2,9,12-Octadecatrienoyl Coenzyme A in the mitochondrion. RE1516M (EC 1.3.99.13), encoded by ACADL or ACOX1. PMID 10407780, 11356167, 8973539.
- H2O + Trans,Cis,Cis-2,9,12-Octadecatrienoyl Coenzyme A ⇌ (3S)-3-Hydroxylinoleoyl Coenzyme A in the mitochondrion. Enoyl Coenzyme A Hydratase (EC 4.2.1.17), encoded by ECHS1 or HADHA or EHHADH or HADHB. PMID 10407780, 7923814, 9568246, 9920399.
- NAD+ + (3S)-3-Hydroxylinoleoyl Coenzyme A → H+ + NADH + 3-Oxolinoleoyl Coenzyme A in the mitochondrion. 3-Hydroxyacyl Coenzyme A Dehydrogenase (EC 1.1.1.35), encoded by HADHA or HSD17B4 or EHHADH or HADH or HSD17B10 or HADHB. PMID 7846063.
- H2O + NAD+ + CoA + FAD + Linoleic Coenzyme A → H+ + NADH + Acetyl Coenzyme A + FADH2 + 7,10-Hexadecadienoyl Coenzyme A in the mitochondrion. Fatty Acid Beta Oxidation (C18:2->C16:2), Mitochondrial, encoded by ACADVL and HADHA and HADHB. "the dehydrogenase action can also be catalyzed by ACAD9 gene(Biochemical and Biophysical Research Communications,Volume 297, Issue 4, 4 October 2002, Pages 1033-1042)."
- H2O + NAD+ + CoA + FAD + 7,10-Hexadecadienoyl Coenzyme A → H+ + NADH + Acetyl Coenzyme A + FADH2 + 5,8-Tetradecadienoyl Coenzyme A in the mitochondrion. Fatty Acid Beta Oxidation (C16:2->C14:2), Mitochondrial, encoded by ACADVL and HADHA and HADHB. PMID 20195903, 20490924.
- H2O + FAD + Linoleic Coenzyme A → FADH2 + 3-Hydroxyoctadecadienoyl Coenzyme A in the mitochondrion. Fatty Acid Beta Oxidation (C18:2->C18:2Oh), Mitochondrial, encoded by ACADVL and HADHA. PMID 9510849.
- 3-Hydroxyoctadecadienoyl Coenzyme A [mitochondrion] ⇌ 3-Hydroxyoctadecadienoyl Coenzyme A [cytosol]. Transport of 3-Hydroxyoctadecadienoyl Coenzyme A from Mitochondria into Cytosol, encoded by DBI. PMID 20511713, 11859412, 16908521, 8001684. acyl coA binding protein is localized in cytosol, nucelus, golgi, E.R., mitochondrial inter memebrane space. In mitochondria its released when the integrity of the organelle is compromised. It has wide role in lipid metabolism, also acts as a coA transporter between different cellular compartments. can transport accumulated acyl coAs from cutosol into mitochondria for beta oxidation or into cytosol for either transport into other compartemnts or for elliciting signalling cascades.
- 5 H2O + 5 NAD+ + 5 CoA + 3 FAD + (6Z,9Z)-Octadecadienoyl Coenzyme A → 5 H+ + 5 NADH + 5 Acetyl Coenzyme A + 3 FADH2 + Octanoyl Coenzyme A (N-C8:0 Coenzyme A) in the mitochondrion. Beta Oxidation of Fatty Acid (EC 4.2.1.74), encoded by ACADM or ACADS. c18:2, transe -> c8:0 - 5 rounds of beta ox, lose 2 degrees of unsat - only 3 fad oxidized 4 step FAO lumped also includes EC 1.1.1.35, 1.1.1.211, 1.3.3.6, 4.2.1.17, 4.2.1.74 NJ
- H2O + NAD+ + CoA + FAD + (6Z,9Z)-Octadecadienoyl Coenzyme A → H+ + NADH + Acetyl Coenzyme A + FADH2 + Trans7,10-Hexadecadienoyl Coenzyme A in the mitochondrion. Fatty Acid Beta Oxidation Trans (C18:2->C16:2), Mitochondrial, encoded by ACADVL and HADHA and HADHB. PMID 20195903, 20490924. mitochondrial beta oxidation
- H2O + FAD + Trans7,10-Hexadecadienoyl Coenzyme A → FADH2 + 3-Hydroxy Trans7,10-Hexadecadienoyl Coenzyme A in the mitochondrion. Fatty Acid Beta Oxidation (C16:2->C16:2Oh), Mitochondrial, encoded by ACADVL and HADHA. PMID 21281499.
- 3-Hydroxy Trans7,10-Hexadecadienoyl Coenzyme A [mitochondrion] ⇌ 3-Hydroxy Trans7,10-Hexadecadienoyl Coenzyme A [cytosol]. Transport of 3-Hydroxy Trans7, 10-Hexadecadienoylcoa from Mitochondria into Cytosol, encoded by DBI. PMID 20511713, 11859412, 16908521, 8001684. acyl coA binding protein is localized in cytosol, nucelus, golgi, E.R., mitochondrial inter memebrane space. In mitochondria its released when the integrity of the organelle is compromised. It has wide role in lipid metabolism, also acts as a coA transporter between different cellular compartments. can transport accumulated acyl coAs from cutosol into mitochondria for beta oxidation or into cytosol for either transport into other compartemnts or for elliciting signalling cascades.
- H2O + NAD+ + CoA + FAD + Trans7,10-Hexadecadienoyl Coenzyme A → H+ + NADH + Acetyl Coenzyme A + FADH2 + Trans5,8Tetradecadienoyl Coenzyme A in the mitochondrion. Fatty Acid Beta Oxidation Trans (C16:2->C14:2), Mitochondrial, encoded by ACADVL and HADHA and HADHB. PMID 20195903, 20490924. mitochondrial beta oxidation
- H2O + FAD + Trans5,8Tetradecadienoyl Coenzyme A → FADH2 + 3-Hydroxy Trans5,8Tetradecadienoyl Coenzyme A in the mitochondrion. Fatty Acid Beta Oxidation (C14:2->C14:2Oh), Mitochondrial, encoded by ACADVL and HADHA. PMID 21281499.
- 3-Hydroxy Trans5,8Tetradecadienoyl Coenzyme A [mitochondrion] ⇌ 3-Hydroxy Trans5,8Tetradecadienoyl Coenzyme A [cytosol]. Transport of 3-Hydroxytetradeca Dienoyl Coenzyme A from Mitochondria into Cytosol, encoded by DBI. PMID 20511713, 11859412, 16908521, 8001684. acyl coA binding protein is localized in cytosol, nucelus, golgi, E.R., mitochondrial inter memebrane space. In mitochondria its released when the integrity of the organelle is compromised. It has wide role in lipid metabolism, also acts as a coA transporter between different cellular compartments. can transport accumulated acyl coAs from cutosol into mitochondria for beta oxidation or into cytosol for either transport into other compartemnts or for elliciting signalling cascades.
- H2O + NAD+ + CoA + FAD + Trans5,8Tetradecadienoyl Coenzyme A → H+ + NADH + Acetyl Coenzyme A + FADH2 + Trans3,6Dodecadienoyl Coenzyme A in the mitochondrion. Fatty Acid Beta Oxidation Trans (C14:2->C12:2), Mitochondrial, encoded by ACADVL and HADHA and HADHB. PMID 20195903, 20490924. mitochondrial beta oxidation
- Trans3,6Dodecadienoyl Coenzyme A → Trans2,6Dodecadienoyl Coenzyme A in the mitochondrion. Isomerization Trans (C12:2), Mitochondrial, encoded by ECI1. cis-delta3->trans-delta2 isomerase
- H2O + NAD+ + CoA + Trans2,6Dodecadienoyl Coenzyme A → H+ + NADH + Acetyl Coenzyme A + Trans4Decenoyl Coenzyme A in the mitochondrion. Fatty Acid Beta Oxidation Trans (C12:2->C10:1), Mitochondrial, encoded by ECHS1 and HADH and ACAA2. PMID 20195903, 20490924. mitochondrial beta oxidation
- FAD + Trans4Decenoyl Coenzyme A → FADH2 + Cis2Trans4Decadienoyl Coenzyme A in the mitochondrion. Fatty Acid Beta Oxidation Trans (C10:1->C10:2), Mitochondrial, encoded by ACADM. PMID 15337167. first cycle of mitochondrial beta oxidation.
- H+ + NADPH + Cis2Trans4Decadienoyl Coenzyme A → NADP+ + 3-Decenoyl Coenzyme A in the mitochondrion. Fatty Acid Beta Oxidation Trans (C10:2->C10:1), Mitochondrial, encoded by DECR1. PMID 7818482. 2,4-dienoyl coA reductase
- H2O + Trans7,10-Hexadecadienoyl Coenzyme A → H+ + CoA + 7Z,10Z-Hexadecadienoic Acid in the mitochondrion. Hydrolysis of Trans7, 10-Hexadecadienoylcoa to 7Z, 10Z-Hexadecadienoic Acid (EC 3.1.2.2), encoded by ACOT2 or ACOT7 or ACOT8 or ACOT13. PMID 11755680. Acyl-CoA thioesterases are a group of enzymes that catalyze the hydrolysis of acyl-CoAs to the free fatty acid and coenzyme A (CoASH), providing the potential to regulate intracellular levels of acyl-CoAs, free fatty acids and CoASH. These enzymes are localized in almost all cellular compartments such as endoplasmic reticulum, cytosol, mitochondrial and peroxisomes. Acyl-CoA thioesterases are highly regulated by peroxisome proliferator-activated receptors (PPARs), and other nutritional factors, which has led to the conclusion that they are involved in lipid metabolism. Cellular locations of th
- 8 H2O + 8 NAD+ + 8 CoA + 6 FAD + (6Z,9Z)-Octadecadienoyl Coenzyme A → 8 H+ + 8 NADH + 9 Acetyl Coenzyme A + 6 FADH2 in the mitochondrion. Enoyl Coenzyme A Hydratase (EC 4.2.1.17, 1.1.1.35, 1.1.1.211, 1.3.8.7, 1.3.8.8, 1.3.8.9, 2.3.1.16), encoded by ACAA1 or HSD17B10 or ACADVL or HADHA or ACADL or ACADM or ECHS1 or HADHB or HADH or ACAA2 or ACAD9.
- 7 H2O + 7 NAD+ + 7 CoA + 7 FAD + Heptadecanoyl Coenzyme A → 7 H+ + 7 NADH + 7 Acetyl Coenzyme A + Propanoyl Coenzyme A + 7 FADH2 in the mitochondrion. Beta Oxidation of Long Chain Fatty Acid (Odd Chain) (EC 1.3.99.3), encoded by ACADM. PMID 2565344. by extension from even chain lumped FAO - should double-check stoich in future NJ
- H2O + NAD+ + CoA + FAD + Heptadecanoyl Coenzyme A → H+ + NADH + Acetyl Coenzyme A + FADH2 + Pentadecanoyl Coenzyme A in the mitochondrion. Fatty Acid Beta Oxidation (C17->C15), Mitochondrial, encoded by ACADVL and HADHA and HADHB. mitochondrial beta oxidation of odd chain fatty acids.after this it follows reaction no.80 untill the production of propanoyl coA,which after conversion to succinyl coA,enters TCA.
- FAD + Heptadecanoyl Coenzyme A → FADH2 + Trans-Delta-2-Heptadecanoyl Coenzyme A in the mitochondrion. Dehydrogenation of Heptadecanoyl Coa (EC 1.3.8.8), encoded by ACADL. beta oxidation of odd chain fatty acid by long chain acyl coA dehydrogenase
- H2O + Trans-Delta-2-Heptadecanoyl Coenzyme A → H+ + CoA + Trans-Delta-2-Heptadecanoic Acid in the mitochondrion. Hydrolysis of Heptadecenoyl Coa (EC 3.1.2.2), encoded by ACOT2 or ACOT7 or ACOT8 or ACOT13. PMID 11755680. Acyl-CoA thioesterases are a group of enzymes that catalyze the hydrolysis of acyl-CoAs to the free fatty acid and coenzyme A (CoASH), providing the potential to regulate intracellular levels of acyl-CoAs, free fatty acids and CoASH. These enzymes are localized in almost all cellular compartments such as endoplasmic reticulum, cytosol, mitochondrial and peroxisomes. Acyl-CoA thioesterases are highly regulated by peroxisome proliferator-activated receptors (PPARs), and other nutritional factors, which has led to the conclusion that they are involved in lipid metabolism. Cellular locations of th
- FAD + Heptadecanoyl Coenzyme A → FADH2 + (2E)-Heptadecenoyl Coenzyme A in the mitochondrion. Medium-Chain Acyl Coenzyme A Dehydrogenase (EC 1.3.8.7, 1.3.8.8, 1.3.8.9, 1.3.99.-), encoded by ACADVL or ACADL or ACADM or ACAD9.
- H2O + (2E)-Heptadecenoyl Coenzyme A → 3-Hydroxyheptadecanoyl Coenzyme A in the mitochondrion. Enoyl Coenzyme A Hydratase (EC 4.2.1.17), encoded by HADHA or ECHS1.
- NAD+ + 3-Hydroxyheptadecanoyl Coenzyme A → H+ + NADH + 3-Oxoheptadecanoyl Coenzyme A in the mitochondrion. 3-Hydroxyacyl Coenzyme A Dehydrogenase (EC 1.1.1.35, 1.1.1.211), encoded by HSD17B10 or HADHA or HADH.
- CoA + 3-Oxoheptadecanoyl Coenzyme A → Acetyl Coenzyme A + Pentadecanoyl Coenzyme A in the mitochondrion. Acetyl Coenzyme A C-Acyltransferase (EC 2.3.1.16, 1.1.1.211), encoded by HADHA or HADHB or ACAA2.
- 5 H2O + 5 NAD+ + 5 CoA + 4 FAD + (2E)-Octadecenoyl Coenzyme A → 5 H+ + 5 NADH + 5 Acetyl Coenzyme A + 4 FADH2 + Octanoyl Coenzyme A (N-C8:0 Coenzyme A) in the mitochondrion. Beta Oxidation Fatty Acid (EC 4.2.1.74), encoded by ACADS or ACADM. _5 rounds of beta ox, 1 loss of degree of unsat -> 4 fad oxidized c18:1 -> c8:0 4 step FAO lumped for 2 rounds  also includes EC 1.1.1.35, 1.1.1.211, 1.3.3.6, 4.2.1.17, 4.2.1.74 NJ
- H2O + (2E)-Octadecenoyl Coenzyme A → 3-Hydroxyoctadecanoyl Coenzyme A in the mitochondrion. Enoyl Coenzyme A Hydratase (EC 4.2.1.17), encoded by HADHA or ECHS1.
- NAD+ + 3-Hydroxyoctadecanoyl Coenzyme A → H+ + NADH + 3-Oxooctadecanoyl Coenzyme A in the mitochondrion. 3-Hydroxyacyl Coenzyme A Dehydrogenase (EC 1.1.1.35, 1.1.1.211), encoded by HSD17B10 or HADHA or HADH.
- CoA + 3-Oxooctadecanoyl Coenzyme A → Acetyl Coenzyme A + Palmitoyl Coenzyme A (N-C16:0 Coenzyme A) in the mitochondrion. Acetyl Coenzyme A C-Acyltransferase (EC 2.3.1.16, 1.1.1.211), encoded by HADHA or HADHB or ACAA2.
- 7 H2O + 7 NAD+ + 7 CoA + 7 FAD + Palmitoyl Coenzyme A (N-C16:0 Coenzyme A) → 7 H+ + 7 NADH + 8 Acetyl Coenzyme A + 7 FADH2 in the mitochondrion. Beta Oxidation of Long Chain Fatty Acid (EC 1.3.99.3), encoded by ACADM or ACADS. PMID 2565344, 3035565. TV Other enzymes: 1.3.3.6, 4.2.1.74, 4.2.1.17, 1.1.1.35, 1.1.1.211
- 4 H2O + 4 NAD+ + 4 CoA + 4 FAD + Palmitoyl Coenzyme A (N-C16:0 Coenzyme A) → 4 H+ + 4 NADH + 4 Acetyl Coenzyme A + 4 FADH2 + Octanoyl Coenzyme A (N-C8:0 Coenzyme A) in the mitochondrion. Beta Oxidation of Long Chain Fatty Acid (EC 4.2.1.74), encoded by ACADS or ACADM. _4 rounds of beta ox c16:0 -> c8:0, 4 step FAO lumped for 2 rounds  also includes EC 1.1.1.35, 1.1.1.211, 1.3.3.6, 4.2.1.17, 4.2.1.74 NJ
- NADP+ + Palmitoyl Coenzyme A (N-C16:0 Coenzyme A) ⇌ H+ + NADPH + Trans-Hexadec-2-Enoyl Coenzyme A in the mitochondrion. Trans-Hexadec-2-Enoyl Coenzyme A Reductase (EC 1.3.1.38), encoded by PECR or MECR. PMID 12654921.
- 4 H2O + 4 NAD+ + 4 CoA + 3 FAD + Trans-Hexadec-2-Enoyl Coenzyme A → 4 H+ + 4 NADH + 4 Acetyl Coenzyme A + 3 FADH2 + Octanoyl Coenzyme A (N-C8:0 Coenzyme A) in the mitochondrion. Beta Oxidation Fatty Acid (EC 4.2.1.74), encoded by ACADM or ACADS. _4 rounds of beta ox, 1 loss of degree of unsat -> only 3 fad oxidized c16:1 -> c8:0 4 step FAO lumped for 2 rounds  also includes EC 1.1.1.35, 1.1.1.211, 1.3.3.6, 4.2.1.17, 4.2.1.74 NJ
- Palmitoyl Coenzyme A (N-C16:0 Coenzyme A) + Ubiquinone-10 → Trans-Hexadec-2-Enoyl Coenzyme A + Ubiquinol-10 in the mitochondrion. Palmitoyl Coenzyme A:Oxygen 2-Oxidoreductase (EC 1.3.99.3), encoded by ACADVL or ACOX3 or ACADL or ACADM or ACOX1. PMID 17603022, 1774065, 3597357, 6240978, 7876265.
- H2O + NAD+ + CoA + FAD + Palmitoyl Coenzyme A (N-C16:0 Coenzyme A) → H+ + NADH + Acetyl Coenzyme A + FADH2 + Myristoyl Coenzyme A in the mitochondrion. Fatty Acid Beta Oxidation (C16->C14), Mitochondrial, encoded by ACADVL and HADHA and HADHB. PMID 20195903, 20490924. mitochondrial beta oxidation
- H2O + FAD + Palmitoyl Coenzyme A (N-C16:0 Coenzyme A) → FADH2 + 3-Hydroxyhexadecanoyl Coenzyme A in the mitochondrion. Fatty Acid Beta Oxidation (C16->C16Oh), Mitochondrial, encoded by ACADVL and HADHA. PMID 9510849.
- 3-Hydroxyhexadecanoyl Coenzyme A [mitochondrion] ⇌ 3-Hydroxyhexadecanoyl Coenzyme A [cytosol]. Transport of 3-Hydroxyhexadecanoylcoa from Mitochondria into the Cytosol, encoded by DBI. PMID 20511713, 11859412, 16908521, 8001684. acyl coA binding protein is localized in cytosol, nucelus, golgi, E.R., mitochondrial inter memebrane space. In mitochondria its released when the integrity of the organelle is compromised. It has wide role in lipid metabolism, also acts as a coA transporter between different cellular compartments. can transport accumulated acyl coAs from cutosol into mitochondria for beta oxidation or into cytosol for either transport into other compartemnts or for elliciting signalling cascades.
- FAD + Palmitoyl Coenzyme A (N-C16:0 Coenzyme A) → FADH2 + Trans-Hexadec-2-Enoyl Coenzyme A in the mitochondrion. Medium-Chain Acyl Coenzyme A Dehydrogenase (EC 1.3.8.7, 1.3.8.8, 1.3.8.9, 1.3.99.-), encoded by ACADVL or ACADL or ACADM or ACAD9. PMID 13295225, 1540149.
- H2O + NAD+ + CoA + FAD + (8Z,11Z,14Z,17Z)-Eicosatetraenoyl Coenzyme A → H+ + NADH + Acetyl Coenzyme A + FADH2 + Stearidonoyl Coenzyme A in the mitochondrion. Beta Oxidation Fatty Acid (EC 4.2.1.74), encoded by ACADS or ACADM. _1 rounds of beta ox c20:4 -> c18:4 4 step FAO lumped for 2 rounds  also includes EC 1.1.1.35, 1.1.1.211, 1.3.3.6, 4.2.1.17, 4.2.1.74 NJ
- 9 H2O + 9 NAD+ + 9 CoA + 5 FAD + (8Z,11Z,14Z,17Z)-Eicosatetraenoyl Coenzyme A → 9 H+ + 9 NADH + 10 Acetyl Coenzyme A + 5 FADH2 in the mitochondrion. Enoyl Coenzyme A Hydratase (EC 4.2.1.17, 1.1.1.35, 1.1.1.211, 1.3.8.7, 1.3.8.8, 1.3.8.9, 2.3.1.16), encoded by ACAA1 or HSD17B10 or ACADVL or HADHA or ACADL or ACADM or ECHS1 or HADHB or HADH or ACAA2 or ACAD9.
- H2O + NAD+ + CoA + 4,8 Dimethylnonanoyl Coenzyme A → H+ + NADH + Acetyl Coenzyme A + 2,6 Dimethylheptanoyl Coenzyme A in the mitochondrion. Beta Oxidation of Long Chain Fatty Acid (EC 1.3.99.3), encoded by ACADM. PMID 9819701. TV Other enzymes: 1.3.3.6, 4.2.1.74, 4.2.1.17, 1.1.1.35, 1.1.1.211 1 round of beta ox of branched chain FA from peroxisome NJ
- FAD + 4,8 Dimethylnonanoyl Coenzyme A → 2 H+ + FADH2 + 4(R),8-Dimethyl-Trans-2-Nonenoyl Coenzyme A in the mitochondrion. Medium-Chain Acyl Coenzyme A Dehydrogenase (EC 1.3.8.7, 1.3.8.8), encoded by ACADL or ACADM. PMID 10407780, 9819701, 9469587.
- H2O + 4(R),8-Dimethyl-Trans-2-Nonenoyl Coenzyme A ⇌ 3(S)-Hydroxy-4(R),8-Dimethyl-Nonanoyl Coenzyme A in the mitochondrion. Enoyl Coenzyme A Hydratase (EC 4.2.1.17), encoded by ECHS1 or HADHA or EHHADH or HADHB. PMID 10407780, 9469587, 9819701.
- NAD+ + 3(S)-Hydroxy-4(R),8-Dimethyl-Nonanoyl Coenzyme A ⇌ H+ + NADH + 3-Oxo-4(R),8-Dimethyl-Nonanoyl Coenzyme A in the mitochondrion. 3-Hydroxyacyl Coenzyme A Dehydrogenase (EC 1.1.1.35), encoded by HADHA or HSD17B4 or EHHADH or HADH or HSD17B10 or HADHB. PMID 10407780, 9469587, 9819701.
- H2O + NAD+ + CoA + FAD + Dihomo-Gamma-Linolenyl Coenzyme A → H+ + NADH + Acetyl Coenzyme A + FADH2 + Gamma-Linolenoyl Coenzyme A in the mitochondrion. Beta Oxidation of Fatty Acid (EC 4.2.1.74), encoded by ACADS or ACADM. c20:3 -> c18:3 4 step FAO lumped also includes EC 1.1.1.35, 1.1.1.211, 1.3.3.6, 4.2.1.17, 4.2.1.74 NJ
- 2 H2O + 2 NAD+ + 2 CoA + (4Z,7Z,10Z,13Z,16Z)-Docosapentaenoyl Coenzyme A → 2 H+ + 2 NADH + 2 Acetyl Coenzyme A + Gamma-Linolenoyl Coenzyme A in the mitochondrion. Beta Oxidation of Fatty Acid (EC 4.2.1.74), encoded by ACADM or ACADS. _2 rounds of beta-ox, plus a loss of 2 degrees of desatuartion, so no fad is oxidized peroxisomal (very long chain FA) c22:5,n-6 -> c18:3, n-6 - final '6' in abbreviation indicates omega6 FA 4 step FAO lumped for 2 rounds  also includes EC 1.1.1.35, 1.1.1.211, 1.3.3.6, 4.2.1.17, 4.2.1.74 NJ
- H2O + Oxygen + NAD+ + CoA + (4Z,7Z,10Z,13Z,16Z)-Docosapentaenoyl Coenzyme A → H+ + NADH + Acetyl Coenzyme A + Hydrogen Peroxide + Eicosa-5,8,11,14,17-All-Cis-Pentaenoyl Coenzyme A in the mitochondrion. Beta Oxidation of Long Chain Fatty Acid (EC 4.2.1.74), encoded by ACADS or ACADM. _1 round beta ox - c22:5,n-3 -> c20:5, n-3 - final '3' in abbreviation indicates omega3 FA 4 step FAO lumped for 2 rounds  also includes EC 1.1.1.35, 1.1.1.211, 1.3.3.6, 4.2.1.17, 4.2.1.74 NJ
- FAD + (4Z,7Z,10Z,13Z,16Z)-Docosapentaenoyl Coenzyme A → FADH2 + 2,4,7,10,13,16-Docosahexenoyl Coenzyme A in the mitochondrion. Fatty Acid Beta Oxidation (C22:5->C22:6), Mitochondrial, encoded by ACADVL. acyl coA dehydrogenase
- H+ + NADPH + 2,4,7,10,13,16-Docosahexenoyl Coenzyme A → NADP+ + 3,7,10,13,16-Docosapentenoyl Coenzyme A in the mitochondrion. Fatty Acid Beta Oxidation (C22:6->C22:5), Mitochondrial, encoded by DECR1. PMID 7818482. 2,4-dienoyl coA reductase
- 3,7,10,13,16-Docosapentenoyl Coenzyme A → 2,7,10,13,16-Docosapentenoyl Coenzyme A in the mitochondrion. Isomerization (C22:5), Mitochondrial, encoded by ECI1. cis-delta3->trans-delta2 isomerase
- H2O + NAD+ + CoA + 2,7,10,13,16-Docosapentenoyl Coenzyme A → H+ + NADH + Acetyl Coenzyme A + 5,8,11,14-Eicosatetraenoyl Coenzyme A in the mitochondrion. Fatty Acid Beta Oxidation (C22:5->C20:4), Mitochondrial, encoded by HADHA and HADHB. PMID 20195903, 20490924.
- H2O + NAD+ + CoA + FAD + 5,8,11,14-Eicosatetraenoyl Coenzyme A → H+ + NADH + Acetyl Coenzyme A + FADH2 + 3,6,9,12-Octadecatetraenoyl Coenzyme A in the mitochondrion. Fatty Acid Beta Oxidation (C20:4->C18:4), Mitochondrial, encoded by ACADVL and HADHA and HADHB. PMID 20195903, 20490924.
- 3,6,9,12-Octadecatetraenoyl Coenzyme A → 2,6,9,12-Octadecatetraenoyl Coenzyme A in the mitochondrion. Isomerization of (C18:4), Mitochondrial, encoded by ECI1. cis-delta3->trans-delta2 isomerase
- H2O + NAD+ + CoA + 2,6,9,12-Octadecatetraenoyl Coenzyme A → H+ + NADH + Acetyl Coenzyme A + 4,7,10-Hexadecatrienoyl Coenzyme A in the mitochondrion. Fatty Acid Beta Oxidation (C18:4->C16:3), Mitochondrial, encoded by HADHA and HADHB. PMID 20195903, 20490924. beta oxidation
- 10 H2O + 10 NAD+ + 10 CoA + 5 FAD + (4Z,7Z,10Z,13Z,16Z)-Docosapentaenoyl Coenzyme A → 10 H+ + 10 NADH + 11 Acetyl Coenzyme A + 5 FADH2 in the mitochondrion. Enoyl Coenzyme A Hydratase (EC 4.2.1.17, 1.1.1.35, 1.1.1.211, 1.3.8.7, 1.3.8.8, 1.3.8.9, 2.3.1.16), encoded by ACAA1 or HSD17B10 or ACADVL or HADHA or ACADL or ACADM or ECHS1 or HADHB or HADH or ACAA2 or ACAD9.
- FAD + Cervonyl Coenzyme A → FADH2 + 2,4,7,10,13,16,19-Docosaheptenoyl Coenzyme A in the mitochondrion. Fatty Acid Beta Oxidation (C22:6->C22:7), Mitochondrial, encoded by ACADVL. acyl coA dehydrogenase
- H+ + NADPH + 2,4,7,10,13,16,19-Docosaheptenoyl Coenzyme A → NADP+ + 3,7,10,13,16,19-Docosahexenoyl Coenzyme A in the mitochondrion. Fatty Acid Beta Oxidation (C22:7->C22:6), Mitochondrial, encoded by DECR1. PMID 7818482. 2,4-dienoyl coA reductase
- 3,7,10,13,16,19-Docosahexenoyl Coenzyme A → 2,7,10,13,16,19-Docosahexenoyl Coenzyme A in the mitochondrion. Isomerization (C22:6), Mitochondrial, encoded by ECI1. cis-delta3->trans-delta2 isomerase
- H2O + NAD+ + CoA + 2,7,10,13,16,19-Docosahexenoyl Coenzyme A → H+ + NADH + Acetyl Coenzyme A + 5,8,11,14,17-Eicosapentenoyl Coenzyme A in the mitochondrion. Fatty Acid Beta Oxidation (C22:6->C20:5), Mitochondrial, encoded by ACADVL and HADHA and HADHB. PMID 20195903, 20490924. one cycle of beta oxidation
- H2O + NAD+ + CoA + FAD + 5,8,11,14,17-Eicosapentenoyl Coenzyme A → H+ + NADH + Acetyl Coenzyme A + FADH2 + 3,6,9,12,15-Octadecapentenoyl Coenzyme A in the mitochondrion. Fatty Acid Beta Oxidation (C20:5->C18:5), Mitochondrial, encoded by ACADVL and HADHA and HADHB. PMID 20195903, 20490924. one cycle of beta oxidation
- 3,6,9,12,15-Octadecapentenoyl Coenzyme A → 2,6,9,12,15-Octadecapentenoyl Coenzyme A in the mitochondrion. Isomerization (C18:5), Mitochondrial, encoded by ECI1. cis-delta3->trans-delta2 isomerase
- H2O + NAD+ + CoA + 2,6,9,12,15-Octadecapentenoyl Coenzyme A → H+ + NADH + Acetyl Coenzyme A + 4,7,10,13-Hexadecatetraenoyl Coenzyme A in the mitochondrion. Fatty Acid Beta Oxidation (C18:5->C16:4), Mitochondrial, encoded by ACADVL and HADHA and HADHB. PMID 20195903, 20490924.
- H2O + 5,8,11,14,17-Eicosapentenoyl Coenzyme A → H+ + CoA + 5,8,11,14,17-Eicosapentenoic Acid in the mitochondrion. Hydrolysis of 5, 8, 11, 14, 17-Eicosapentenoylcoa to 5, 8, 11, 14, 17-Eicosapentenoic Acid (EC 3.1.2.2), encoded by ACOT2 or ACOT7 or ACOT8 or ACOT13. PMID 11755680. Acyl-CoA thioesterases are a group of enzymes that catalyze the hydrolysis of acyl-CoAs to the free fatty acid and coenzyme A (CoASH), providing the potential to regulate intracellular levels of acyl-CoAs, free fatty acids and CoASH. These enzymes are localized in almost all cellular compartments such as endoplasmic reticulum, cytosol, mitochondrial and peroxisomes. Acyl-CoA thioesterases are highly regulated by peroxisome proliferator-activated receptors (PPARs), and other nutritional factors, which has led to the conclusion that they are involved in lipid metabolism. Cellular locations of th
- 5 H2O + 5 NAD+ + 5 CoA + 4 FAD + Octadecenoyl Coenzyme A (N-C18:1 Coenzyme A) → 5 H+ + 5 NADH + 5 Acetyl Coenzyme A + 4 FADH2 + Octanoyl Coenzyme A (N-C8:0 Coenzyme A) in the mitochondrion. Beta Oxidation Fatty Acid (EC 4.2.1.74), encoded by ACADM or ACADS. _5 rounds of beta ox, 1 loss of degree of unsat -> 4 fad oxidized c18:1 -> c8:0 4 step FAO lumped for 2 rounds  also includes EC 1.1.1.35, 1.1.1.211, 1.3.3.6, 4.2.1.17, 4.2.1.74 NJ
- FAD + Octadecenoyl Coenzyme A (N-C18:1 Coenzyme A) → FADH2 + Trans,Cis-Octadeca-2,9-Dienoyl Coenzyme A in the mitochondrion. Long-Chain-Acyl Coenzyme A Dehydrogenase (EC 2.3.1.86), encoded by ACADL.
- H2O + Trans,Cis-Octadeca-2,9-Dienoyl Coenzyme A → (S)-3-Hydroxyoleyleoyl Coenzyme A in the mitochondrion. Long-Chain-Acyl Coenzyme A Dehydrogenase (EC 2.3.1.86), encoded by HADHA and EHHADH and ECHS1.
- NAD+ + (S)-3-Hydroxyoleyleoyl Coenzyme A → H+ + NADH + 3-Oxooleoyl Coenzyme A in the mitochondrion. Long-Chain-Acyl Coenzyme A Dehydrogenase (EC 2.3.1.86), encoded by (HSD17B10 and EHHADH and HSD17B4) or (HADH and EHHADH and HSD17B4).
- CoA + 3-Oxooleoyl Coenzyme A → Acetyl Coenzyme A + Palmitoleyl Coenzyme A in the mitochondrion. Long-Chain-Acyl Coenzyme A Dehydrogenase (EC 2.3.1.86), encoded by (ACAA2 and HADHB) or (HADHB and ACAA1).
- CoA + 3-Oxooleoyl Coenzyme A → Acetyl Coenzyme A + 7Z-Hexadecenoyl Coenzyme A in the mitochondrion. Acetyl Coenzyme A C-Acyltransferase (EC 2.3.1.16, 1.1.1.211), encoded by HADHA or HADHB or ACAA2.
- FAD + 7Z-Hexadecenoyl Coenzyme A → FADH2 + Trans,Cis-Hexadeca-2,7-Dienoyl Coenzyme A in the mitochondrion. Medium-Chain Acyl Coenzyme A Dehydrogenase (EC 1.3.8.7, 1.3.8.8, 1.3.8.9, 1.3.99.-), encoded by ACADVL or ACADL or ACADM or ACAD9. PMID 1047780, 8973539, 11135616.
- H2O + Trans,Cis-Hexadeca-2,7-Dienoyl Coenzyme A → (S)-3-Hydroxy-7-Hexadecenoyl Coenzyme A in the mitochondrion. Enoyl Coenzyme A Hydratase (EC 4.2.1.17), encoded by HADHA or ECHS1. PMID 9920399, 10407780, 9568246, 7923814.
- NAD+ + (S)-3-Hydroxy-7-Hexadecenoyl Coenzyme A → H+ + NADH + 3-Oxo-7-Hexadecenoyl Coenzyme A in the mitochondrion. 3-Hydroxyacyl Coenzyme A Dehydrogenase (EC 1.1.1.35, 1.1.1.211), encoded by HSD17B10 or HADHA or HADH. PMID 7923814, 8319713, 11427448, 9920399.
- CoA + 3-Oxo-7-Hexadecenoyl Coenzyme A → Acetyl Coenzyme A + 5Z-Tetradecenoyl Coenzyme A in the mitochondrion. Acetyl Coenzyme A C-Acyltransferase (EC 2.3.1.16, 1.1.1.211), encoded by HADHA or HADHB or ACAA2. PMID 7923814, 9920399, 9568246.
- FAD + 5Z-Tetradecenoyl Coenzyme A → FADH2 + Trans,Cis-Myristo-2,5-Dienoyl Coenzyme A in the mitochondrion. Medium-Chain Acyl Coenzyme A Dehydrogenase (EC 1.3.8.7, 1.3.8.8, 1.3.8.9, 1.3.99.-), encoded by ACADVL or ACADL or ACADM or ACAD9. PMID 1047780, 8973539, 11135616.
- H2O + Trans,Cis-Myristo-2,5-Dienoyl Coenzyme A → Cis-(3S)-Hydroxytetradec-5-Enoyl Coenzyme A in the mitochondrion. Enoyl Coenzyme A Hydratase (EC 4.2.1.17), encoded by HADHA or ECHS1. PMID 9568246, 7923814, 9920399, 10407780.
- NAD+ + Cis-(3S)-Hydroxytetradec-5-Enoyl Coenzyme A → H+ + NADH + 3-Oxomyrist-5-Enoyl Coenzyme A in the mitochondrion. 3-Hydroxyacyl Coenzyme A Dehydrogenase (EC 1.1.1.35, 1.1.1.211), encoded by HSD17B10 or HADHA or HADH. PMID 8319713, 11427448, 9920399, 7923814.
- CoA + 3-Oxomyrist-5-Enoyl Coenzyme A → Acetyl Coenzyme A + Cis-Dodec-3-Enoyl Coenzyme A in the mitochondrion. Acetyl Coenzyme A C-Acyltransferase (EC 2.3.1.16, 1.1.1.211), encoded by HADHA or HADHB or ACAA2. PMID 9920399, 9568246, 7923814.
- H2O + NAD+ + CoA + FAD + Stearoyl Coenzyme A (N-C18:0 Coenzyme A) → H+ + NADH + Acetyl Coenzyme A + FADH2 + Palmitoyl Coenzyme A (N-C16:0 Coenzyme A) in the mitochondrion. Beta Oxidation of Long Chain Fatty Acid (EC 1.3.99.3), encoded by ACADM or ACADM or ACADS or ACADS. PMID 2565344, 3035565. TV Other enzymes: 1.3.3.6, 4.2.1.74, 4.2.1.17, 1.1.1.35, 1.1.1.211
- H2O + FAD + Stearoyl Coenzyme A (N-C18:0 Coenzyme A) → FADH2 + (S)-3-Hydroxyoctadecanoyl Coenzyme A in the mitochondrion. Fatty Acid Beta Oxidation (C18->C18Oh), Mitochondrial, encoded by ACADVL and HADHA. PMID 11751554.
- (S)-3-Hydroxyoctadecanoyl Coenzyme A [mitochondrion] ⇌ (S)-3-Hydroxyoctadecanoyl Coenzyme A [cytosol]. Transport of (S)-3-Hydroxyoctadecanoyl Coenzyme A from Mitochondria into the Cytosol, encoded by DBI. PMID 20511713, 11859412, 16908521, 8001684. acyl coA binding protein is localized in cytosol, nucelus, golgi, E.R., mitochondrial inter memebrane space. In mitochondria its released when the integrity of the organelle is compromised. It has wide role in lipid metabolism, also acts as a coA transporter between different cellular compartments. can transport accumulated acyl coAs from cutosol into mitochondria for beta oxidation or into cytosol for either transport into other compartemnts or for elliciting signalling cascades.
- FAD + Stearoyl Coenzyme A (N-C18:0 Coenzyme A) → FADH2 + (2E)-Octadecenoyl Coenzyme A in the mitochondrion. Medium-Chain Acyl Coenzyme A Dehydrogenase (EC 1.3.8.7, 1.3.8.8, 1.3.8.9, 1.3.99.-), encoded by ACADVL or ACADL or ACADM or ACAD9.
- FAD + Arachidoyl Coenzyme A → FADH2 + (2E)-Eicosenoyl Coenzyme A in the mitochondrion. Medium-Chain Acyl Coenzyme A Dehydrogenase (EC 1.3.8.7, 1.3.8.8, 1.3.8.9, 1.3.99.-), encoded by ACADVL or ACADL or ACADM or ACAD9.
- H2O + (2E)-Eicosenoyl Coenzyme A → 3-Hydroxyeicosanoyl Coenzyme A in the mitochondrion. Enoyl Coenzyme A Hydratase (EC 4.2.1.17), encoded by HADHA or ECHS1.
- NAD+ + 3-Hydroxyeicosanoyl Coenzyme A → H+ + NADH + 3-Oxoeicosanoyl Coenzyme A in the mitochondrion. 3-Hydroxyacyl Coenzyme A Dehydrogenase (EC 1.1.1.35, 1.1.1.211), encoded by HSD17B10 or HADHA or HADH.